Pathway: Microbial metabolism in diverse environments - Loktanella salsilacus (part 1 of 2)
KEGG pathway lsal01120
Organism: Loktanella salsilacus (Prokaryotes > Bacteria > Alphaproteobacteria > Loktanella)
The steps and any description are KEGG's general ones. This genome's genes are matched to them by orthology.
Class: Pathway map

[Ethylmalonyl pathway (module M00373, complete in this genome)]
1) Acetyl-CoA <=> Acetoacetyl-CoA. 2 Acetyl-CoA <=> CoA + Acetoacetyl-CoA (R00238, EC 2.3.1.9). Catalysed by acetyl-CoA C-acetyltransferase: KBK07_09510, KBK07_10655, KBK07_12195, KBK07_13310, KBK07_13415, KBK07_14715, KBK07_17840.
2) Acetoacetyl-CoA <=> (R)-3-Hydroxybutanoyl-CoA. (R)-3-Hydroxybutanoyl-CoA + NADP+ <=> Acetoacetyl-CoA + NADPH + H+ (R01977, EC 1.1.1.36). Catalysed by acetoacetyl-CoA reductase: phbB (KBK07_12190).
3) (R)-3-Hydroxybutanoyl-CoA <=> Crotonoyl-CoA. (R)-3-Hydroxybutanoyl-CoA <=> Crotonoyl-CoA + H2O (R03027, EC 4.2.1.55). Catalysed by 3-hydroxybutyryl-CoA dehydratase: KBK07_01715.
4) Crotonoyl-CoA <=> (2S)-Ethylmalonyl-CoA. (2S)-Ethylmalonyl-CoA + NADP+ <=> Crotonoyl-CoA + CO2 + NADPH + H+ (R09291, EC 1.3.1.85). Catalysed by crotonyl-CoA carboxylase/reductase: ccrA (KBK07_01490).
5) (2S)-Ethylmalonyl-CoA <=> (2R)-Ethylmalonyl-CoA (R09979, EC 5.1.99.1). Catalysed by methylmalonyl-CoA/ethylmalonyl-CoA epimerase: mce (KBK07_11050).
6) (2R)-Ethylmalonyl-CoA <=> (2S)-Methylsuccinyl-CoA (R09292, EC 5.4.99.63). Catalysed by ethylmalonyl-CoA mutase: KBK07_01480.
7) (2S)-Methylsuccinyl-CoA <=> 2-Methylfumaryl-CoA. (2S)-Methylsuccinyl-CoA + Electron-transferring flavoprotein <=> 2-Methylfumaryl-CoA + Reduced electron-transferring flavoprotein (R09293, EC 1.3.8.12). Catalysed by (2S)-methylsuccinyl-CoA dehydrogenase: KBK07_00695.
8) 2-Methylfumaryl-CoA <=> L-erythro-3-Methylmalyl-CoA. L-erythro-3-Methylmalyl-CoA <=> 2-Methylfumaryl-CoA + H2O (R05076, EC 4.2.1.148). Catalysed by 2-methylfumaryl-CoA hydratase: KBK07_01430.
9) L-erythro-3-Methylmalyl-CoA <=> Propanoyl-CoA + Glyoxylate. Propanoyl-CoA + Glyoxylate <=> L-erythro-3-Methylmalyl-CoA (R00934, EC 4.1.3.24). Catalysed by malyl-CoA/(S)-citramalyl-CoA lyase: KBK07_02450.
10) Glyoxylate <=> L-Malyl-CoA. L-Malyl-CoA <=> Acetyl-CoA + Glyoxylate (R00473, EC 4.1.3.24). Catalysed by malyl-CoA/(S)-citramalyl-CoA lyase: KBK07_02450.
11) L-Malyl-CoA <=> (S)-Malate. L-Malyl-CoA + H2O <=> (S)-Malate + CoA (R10612, EC 3.1.2.30). Catalysed by (3S)-malyl-CoA thioesterase: KBK07_01415.
12) From the product of step 9: Propanoyl-CoA <=> (S)-Methylmalonyl-CoA. ATP + Propanoyl-CoA + HCO3- <=> ADP + Orthophosphate + (S)-Methylmalonyl-CoA (R01859, EC 6.4.1.3). Catalysed by propionyl-CoA carboxylase alpha subunit: KBK07_03580; propionyl-CoA carboxylase beta subunit: KBK07_03560.
13) (S)-Methylmalonyl-CoA <=> (R)-Methylmalonyl-CoA. (R)-Methylmalonyl-CoA <=> (S)-Methylmalonyl-CoA (R02765, EC 5.1.99.1). Catalysed by methylmalonyl-CoA/ethylmalonyl-CoA epimerase: mce.
14) (R)-Methylmalonyl-CoA <=> Succinyl-CoA (R00833, EC 5.4.99.2). Catalysed by methylmalonyl-CoA mutase: scpA (KBK07_03595).

[Pentose phosphate pathway (Pentose phosphate cycle) (module M00004, complete in this genome)]
1) beta-D-Glucose 6-phosphate <=> D-Glucono-1,5-lactone 6-phosphate. beta-D-Glucose 6-phosphate + NADP+ <=> D-Glucono-1,5-lactone 6-phosphate + NADPH + H+ (R02736, EC 1.1.1.363, 1.1.1.49). Catalysed by glucose-6-phosphate 1-dehydrogenase: zwf (KBK07_06575). Alternatively: beta-D-Glucose 6-phosphate + NAD+ <=> D-Glucono-1,5-lactone 6-phosphate + NADH + H+ (R10907, EC 1.1.1.363). Catalysed by glucose-6-phosphate 1-dehydrogenase: zwf.
2) D-Glucono-1,5-lactone 6-phosphate <=> 6-Phospho-D-gluconate. D-Glucono-1,5-lactone 6-phosphate + H2O <=> 6-Phospho-D-gluconate (R02035, EC 3.1.1.31). Catalysed by 6-phosphogluconolactonase: pgl (KBK07_06580).
3) 6-Phospho-D-gluconate <=> D-Ribulose 5-phosphate. 6-Phospho-D-gluconate + NADP+ <=> D-Ribulose 5-phosphate + CO2 + NADPH + H+ (R01528, EC 1.1.1.44). Catalysed by 6-phosphogluconate dehydrogenase: gndA (KBK07_07800). Alternatively: 6-Phospho-D-gluconate + NAD+ <=> D-Ribulose 5-phosphate + CO2 + NADH + H+ (R10221, EC 1.1.1.343). Catalysed by 6-phosphogluconate dehydrogenase: gndA.
4) D-Ribulose 5-phosphate <=> D-Xylulose 5-phosphate (R01529, EC 5.1.3.1). Catalysed by ribulose-phosphate 3-epimerase: KBK07_03165.
5) From the product of step 3: D-Ribulose 5-phosphate <=> D-Ribose 5-phosphate. D-Ribose 5-phosphate <=> D-Ribulose 5-phosphate (R01056, EC 5.3.1.6). Catalysed by ribose 5-phosphate isomerase A: rpiA (KBK07_03940).
6) D-Ribose 5-phosphate + D-Xylulose 5-phosphate <=> Sedoheptulose 7-phosphate + D-Glyceraldehyde 3-phosphate. Sedoheptulose 7-phosphate + D-Glyceraldehyde 3-phosphate <=> D-Ribose 5-phosphate + D-Xylulose 5-phosphate (R01641, EC 2.2.1.1). Catalysed by transketolase: tkt (KBK07_05780).
7) Sedoheptulose 7-phosphate + D-Glyceraldehyde 3-phosphate <=> D-Erythrose 4-phosphate + D-Fructose 6-phosphate (R08575, EC 2.2.1.2). Catalysed by transaldolase: fsa (KBK07_13150).
8) D-Erythrose 4-phosphate + D-Xylulose 5-phosphate <=> D-Fructose 6-phosphate + D-Glyceraldehyde 3-phosphate. D-Fructose 6-phosphate + D-Glyceraldehyde 3-phosphate <=> D-Erythrose 4-phosphate + D-Xylulose 5-phosphate (R01067, EC 2.2.1.1). Catalysed by transketolase: tkt.
9) D-Fructose 6-phosphate <=> alpha-D-Glucose 6-phosphate. alpha-D-Glucose 6-phosphate <=> D-Fructose 6-phosphate (R13199, EC 5.3.1.9). Catalysed by glucose-6-phosphate isomerase: pgi (KBK07_06585).
10) alpha-D-Glucose 6-phosphate <=> beta-D-Glucose 6-phosphate (R02739, EC 5.3.1.9). Catalysed by glucose-6-phosphate isomerase: pgi.

[Entner-Doudoroff pathway, glucose-6P => glyceraldehyde-3P + pyruvate (module M00008, complete in this genome)]
1) beta-D-Glucose 6-phosphate <=> D-Glucono-1,5-lactone 6-phosphate. Reaction R02736 (zwf), as in step 1 of module M00004.
2) D-Glucono-1,5-lactone 6-phosphate <=> 6-Phospho-D-gluconate. Reaction R02035 (pgl), as in step 2 of module M00004.
3) 6-Phospho-D-gluconate <=> 2-Dehydro-3-deoxy-6-phospho-D-gluconate. 6-Phospho-D-gluconate <=> 2-Dehydro-3-deoxy-6-phospho-D-gluconate + H2O (R02036, EC 4.2.1.12). Catalysed by phosphogluconate dehydratase: KBK07_08290.
4) 2-Dehydro-3-deoxy-6-phospho-D-gluconate <=> D-Glyceraldehyde 3-phosphate + Pyruvate (R05605, EC 4.1.2.14). Catalysed by 2-dehydro-3-deoxyphosphogluconate aldolase / (4S)-4-hydroxy-2-oxoglutarate aldolase: eda (KBK07_08295).

[Assimilatory nitrate reduction, nitrate => ammonia (module M00531, complete in this genome)]
1) Nitrate <=> Nitrite. Nitrite + Acceptor + H2O <=> Nitrate + Reduced acceptor (R00798, EC 1.7.99.-). Catalysed by assimilatory nitrate reductase catalytic subunit: KBK07_05250.
2) Nitrite <=> Ammonia. Ammonia + 3 NAD+ + 2 H2O <=> Nitrite + 3 NADH + 3 H+ (R00787, EC 1.7.1.4). Catalysed by nitrite reductase [NAD(P)H] small subunit: nirD (KBK07_05245); nitrite reductase [NAD(P)H] large subunit: nirB (KBK07_05240). Alternatively: Ammonia + 3 NADP+ + 2 H2O <=> Nitrite + 3 NADPH + 3 H+ (R00789, EC 1.7.1.4). Catalysed by nitrite reductase [NAD(P)H] small subunit: nirD; nitrite reductase [NAD(P)H] large subunit: nirB.

[Phosphate acetyltransferase-acetate kinase pathway, acetyl-CoA => acetate (module M00579, complete in this genome)]
1) Acetyl-CoA <=> Acetyl phosphate. Acetyl-CoA + Orthophosphate <=> CoA + Acetyl phosphate (R00230, EC 2.3.1.8). Catalysed by phosphate acetyltransferase: KBK07_02140, KBK07_06115.
2) Acetyl phosphate <=> Acetate. ATP + Acetate <=> ADP + Acetyl phosphate (R00315, EC 2.7.2.1). Catalysed by acetate kinase: KBK07_02135.

[CAM (Crassulacean acid metabolism), light (module M00169, complete in this genome)]
1) (S)-Malate <=> Pyruvate + CO2. (S)-Malate + NADP+ <=> Pyruvate + CO2 + NADPH + H+ (R00216, EC 1.1.1.40). Catalysed by malate dehydrogenase (oxaloacetate-decarboxylating)(NADP+): KBK07_10730, KBK07_15155.
2) Pyruvate <=> Phosphoenolpyruvate. ATP + Pyruvate + Orthophosphate <=> AMP + Phosphoenolpyruvate + Diphosphate (R00206, EC 2.7.9.1). Catalysed by pyruvate, orthophosphate dikinase: KBK07_10215.

[3-Hydroxypropionate bi-cycle (module M00376, partly present)]
1) Acetyl-CoA <=> Malonyl-CoA. ATP + Acetyl-CoA + HCO3- <=> ADP + Orthophosphate + Malonyl-CoA (R00742, EC 6.4.1.2). Catalysed by acetyl-CoA carboxylase, biotin carboxylase subunit: KBK07_04105, accC (KBK07_05085); acetyl-CoA carboxylase carboxyl transferase subunit alpha: KBK07_02445; acetyl-CoA carboxylase carboxyl transferase subunit beta: KBK07_12080; acetyl-CoA carboxylase biotin carboxyl carrier protein: KBK07_04100, accB (KBK07_05090).
2) Malonyl-CoA <=> 3-Oxopropanoate. Reaction R00740. No gene is listed for this step.
3) 3-Oxopropanoate <=> 3-Hydroxypropanoate. Reaction R09289. No gene is listed for this step.
4) 3-Hydroxypropanoate <=> 3-Hydroxypropionyl-CoA. Reaction R09286. No gene is listed for this step.
5) 3-Hydroxypropionyl-CoA <=> Propenoyl-CoA. 3-Hydroxypropionyl-CoA <=> Propenoyl-CoA + H2O (R03045, EC 4.2.1.17). Catalysed by 3-hydroxyacyl-CoA dehydrogenase / enoyl-CoA hydratase / 3-hydroxybutyryl-CoA epimerase: KBK07_10665.
6) Propenoyl-CoA <=> Propanoyl-CoA. Propanoyl-CoA + NADP+ <=> Propenoyl-CoA + NADPH + H+ (R00919, EC 1.3.1.-). Catalysed by acrylyl-CoA reductase (NADPH): KBK07_06935.
7) Propanoyl-CoA <=> (S)-Methylmalonyl-CoA. Reaction R01859 (KBK07_03580, KBK07_03560), as in step 12 of module M00373.
8) (S)-Methylmalonyl-CoA <=> (R)-Methylmalonyl-CoA. Reaction R02765 (mce), as in step 13 of module M00373.
9) (R)-Methylmalonyl-CoA <=> Succinyl-CoA. Reaction R00833 (scpA), as in step 14 of module M00373.
10) Succinyl-CoA <=> Succinate. Reaction R00406. No gene is listed for this step.
11) Succinate <=> Fumarate. Quinone + Succinate <=> Hydroquinone + Fumarate (R02164, EC 1.3.5.1). Catalysed by succinate dehydrogenase flavoprotein subunit: KBK07_01445; succinate dehydrogenase iron-sulfur subunit: KBK07_01455; succinate dehydrogenase cytochrome b subunit: sdhC (KBK07_01435); succinate dehydrogenase membrane anchor subunit: sdhD (KBK07_01440).
12) Fumarate <=> (S)-Malate. (S)-Malate <=> Fumarate + H2O (R01082, EC 4.2.1.2). Catalysed by fumarate hydratase, class II: fumC (KBK07_07660).
13) (S)-Malate <=> L-Malyl-CoA. Reaction R00406. No gene is listed for this step.
14) L-Malyl-CoA <=> Acetyl-CoA + Glyoxylate. Reaction R00473 (KBK07_02450), as in step 10 of module M00373.
15) From the product of step 6: Propanoyl-CoA <=> L-erythro-3-Methylmalyl-CoA. Reaction R00934 (KBK07_02450), as in step 9 of module M00373.
16) L-erythro-3-Methylmalyl-CoA <=> 2-Methylfumaryl-CoA. Reaction R05076 (KBK07_01430), as in step 8 of module M00373.
17) 2-Methylfumaryl-CoA <=> 3-Methylfumaryl-CoA. Reaction R09283. No gene is listed for this step.
18) 3-Methylfumaryl-CoA <=> (3S)-Citramalyl-CoA. 3-Methylfumaryl-CoA + H2O <=> (3S)-Citramalyl-CoA (R09282, EC 4.2.1.153). Catalysed by 3-methylfumaryl-CoA hydratase: KBK07_02520.
19) (3S)-Citramalyl-CoA <=> Acetyl-CoA + Pyruvate (R00237, EC 4.1.3.25). Catalysed by malyl-CoA/(S)-citramalyl-CoA lyase: KBK07_02450.

[Reductive pentose phosphate cycle (Calvin cycle) (module M00165, partly present)]
1) CO2 + D-Ribulose 1,5-bisphosphate <=> 3-Phospho-D-glycerate. Reaction R00024. No gene is listed for this step.
2) 3-Phospho-D-glycerate <=> 3-Phospho-D-glyceroyl phosphate. ATP + 3-Phospho-D-glycerate <=> ADP + 3-Phospho-D-glyceroyl phosphate (R01512, EC 2.7.2.3). Catalysed by phosphoglycerate kinase: KBK07_08385.
3) 3-Phospho-D-glyceroyl phosphate <=> D-Glyceraldehyde 3-phosphate. D-Glyceraldehyde 3-phosphate + Orthophosphate + NAD+ <=> 3-Phospho-D-glyceroyl phosphate + NADH + H+ (R01061, EC 1.2.1.12). Catalysed by glyceraldehyde 3-phosphate dehydrogenase (phosphorylating): gap (KBK07_05755).
4) D-Glyceraldehyde 3-phosphate <=> Glycerone phosphate (R01015, EC 5.3.1.1). Catalysed by triosephosphate isomerase (TIM): KBK07_05530.
5) D-Glyceraldehyde 3-phosphate + Glycerone phosphate <=> D-Fructose 1,6-bisphosphate. D-Fructose 1,6-bisphosphate <=> Glycerone phosphate + D-Glyceraldehyde 3-phosphate (R01068, EC 4.1.2.13). Catalysed by fructose-bisphosphate aldolase, class I: KBK07_08390; fructose-bisphosphate aldolase, class II: KBK07_07075.
6) D-Fructose 1,6-bisphosphate <=> D-Fructose 6-phosphate. D-Fructose 1,6-bisphosphate + H2O <=> D-Fructose 6-phosphate + Orthophosphate (R00762, EC 3.1.3.11). Catalysed by fructose-1,6-bisphosphatase II / sedoheptulose-1,7-bisphosphatase: glpX (KBK07_04505).
7) D-Fructose 6-phosphate + D-Glyceraldehyde 3-phosphate <=> D-Erythrose 4-phosphate + D-Xylulose 5-phosphate. Reaction R01067 (tkt), as in step 8 of module M00004.
8) D-Erythrose 4-phosphate + Glycerone phosphate <=> Sedoheptulose 1,7-bisphosphate. Sedoheptulose 1,7-bisphosphate <=> Glycerone phosphate + D-Erythrose 4-phosphate (R01829, EC 4.1.2.13). Catalysed by fructose-bisphosphate aldolase, class I: KBK07_08390; fructose-bisphosphate aldolase, class II: KBK07_07075.
9) From the product of step 7: D-Erythrose 4-phosphate + D-Fructose 6-phosphate <=> Sedoheptulose 7-phosphate + D-Glyceraldehyde 3-phosphate. Reaction R08575 (fsa), as in step 7 of module M00004.
10) From the product of step 8: Sedoheptulose 1,7-bisphosphate <=> Sedoheptulose 7-phosphate. Sedoheptulose 1,7-bisphosphate + H2O <=> Sedoheptulose 7-phosphate + Orthophosphate (R01845, EC 3.1.3.11, 3.1.3.37). Catalysed by fructose-1,6-bisphosphatase II / sedoheptulose-1,7-bisphosphatase: glpX.
11) Sedoheptulose 7-phosphate + D-Glyceraldehyde 3-phosphate <=> D-Ribose 5-phosphate + D-Xylulose 5-phosphate. Reaction R01641 (tkt), as in step 6 of module M00004.
12) D-Ribose 5-phosphate <=> D-Ribulose 5-phosphate. Reaction R01056 (rpiA), as in step 5 of module M00004.
13) From the product of step 11: D-Xylulose 5-phosphate <=> D-Ribulose 5-phosphate. Reaction R01529 (KBK07_03165), as in step 4 of module M00004.
14) D-Ribulose 5-phosphate <=> D-Ribulose 1,5-bisphosphate. Reaction R01523. No gene is listed for this step.

[Methylaspartate cycle (module M00740, partly present)]
1) Oxaloacetate + Acetyl-CoA <=> Citrate. Citrate + CoA <=> Acetyl-CoA + H2O + Oxaloacetate (R00351, EC 2.3.3.1). Catalysed by citrate synthase: KBK07_05885.
2) Citrate <=> cis-Aconitate. Citrate <=> cis-Aconitate + H2O (R01325, EC 4.2.1.3). Catalysed by aconitate hydratase A / 2-methylisocitrate dehydratase: acnA (KBK07_08670).
3) cis-Aconitate <=> Isocitrate. Isocitrate <=> cis-Aconitate + H2O (R01900, EC 4.2.1.3). Catalysed by aconitate hydratase A / 2-methylisocitrate dehydratase: acnA.
4) Isocitrate <=> Oxalosuccinate. Isocitrate + NADP+ <=> Oxalosuccinate + NADPH + H+ (R01899, EC 1.1.1.42). Catalysed by isocitrate dehydrogenase: KBK07_06355.
5) Oxalosuccinate <=> 2-Oxoglutarate. Oxalosuccinate <=> 2-Oxoglutarate + CO2 (R00268, EC 1.1.1.42). Catalysed by isocitrate dehydrogenase: KBK07_06355.
6) 2-Oxoglutarate <=> L-Glutamate. L-Glutamate + NADP+ + H2O <=> 2-Oxoglutarate + Ammonia + NADPH + H+ (R00248, EC 1.4.1.13, 1.4.1.3). Catalysed by glutamate dehydrogenase (NAD(P)+): KBK07_04545; glutamate synthase (NADPH) large chain: gltB (KBK07_14865); glutamate synthase (NADPH) small chain: KBK07_14875.
7) L-Glutamate <=> L-threo-3-Methylaspartate. Reaction R00262. No gene is listed for this step.
8) L-threo-3-Methylaspartate <=> Mesaconate. Reaction R03696. No gene is listed for this step.
9) Mesaconate <=> 2-Methylfumaryl-CoA. Reaction R10904. No gene is listed for this step.
10) 2-Methylfumaryl-CoA <=> L-erythro-3-Methylmalyl-CoA. Reaction R05076 (KBK07_01430), as in step 8 of module M00373.
11) L-erythro-3-Methylmalyl-CoA <=> Glyoxylate. Reaction R00934 (KBK07_02450), as in step 9 of module M00373.
12) Glyoxylate + Acetyl-CoA <=> L-Malyl-CoA. Reaction R00473 (KBK07_02450), as in step 10 of module M00373.
13) L-Malyl-CoA <=> (S)-Malate. Reaction R10612 (KBK07_01415), as in step 11 of module M00373.
14) (S)-Malate <=> Oxaloacetate. (S)-Malate + NAD+ <=> Oxaloacetate + NADH + H+ (R00342, EC 1.1.1.37). Catalysed by malate dehydrogenase: mdh (KBK07_01395).

[Reductive citrate cycle (Arnon-Buchanan cycle) (module M00173, partly present)]
1) Acetyl-CoA <=> Pyruvate. Reaction R01196 or R10866. No gene is listed for this step.
2) Pyruvate <=> Phosphoenolpyruvate. Reaction R00206 (KBK07_10215), as in step 2 of module M00169.
3) Phosphoenolpyruvate <=> Oxaloacetate. Reaction R00345. No gene is listed for this step.
* Alternative to steps 2-3: Pyruvate <=> Oxaloacetate. ATP + Pyruvate + HCO3- <=> ADP + Orthophosphate + Oxaloacetate (R00344, EC 6.4.1.1). Catalysed by pyruvate carboxylase: KBK07_04725.
4) Oxaloacetate <=> (S)-Malate. Reaction R00342 (mdh), as in step 14 of module M00740.
5) (S)-Malate <=> Fumarate. Reaction R01082 (fumC), as in step 12 of module M00376.
6) Fumarate <=> Succinate. Reaction R02164 (KBK07_01445, KBK07_01455, sdhC, sdhD), as in step 11 of module M00376.
7) Succinate <=> Succinyl-CoA. ATP + Succinate + CoA <=> ADP + Orthophosphate + Succinyl-CoA (R00405, EC 6.2.1.5). Catalysed by succinyl-CoA synthetase alpha subunit: sucD (KBK07_01380); succinyl-CoA synthetase beta subunit: sucC (KBK07_01390).
8) Succinyl-CoA <=> 2-Oxoglutarate. Reaction R01197. No gene is listed for this step.
9) 2-Oxoglutarate <=> Isocitrate. Isocitrate + NADP+ <=> 2-Oxoglutarate + CO2 + NADPH + H+ (R00267, EC 1.1.1.42). Catalysed by isocitrate dehydrogenase: KBK07_06355.
10) Isocitrate <=> cis-Aconitate. Reaction R01900 (acnA), as in step 3 of module M00740.
11) cis-Aconitate <=> Citrate. Reaction R01325 (acnA), as in step 2 of module M00740.
12) Citrate <=> (3S)-Citryl-CoA. Reaction R01322. No gene is listed for this step.
13) (3S)-Citryl-CoA <=> Oxaloacetate + Acetyl-CoA. Reaction R00354. No gene is listed for this step.

[Formaldehyde assimilation, serine pathway (module M00346, partly present)]
1) Glycine <=> L-Serine. 5,10-Methylenetetrahydrofolate + Glycine + H2O <=> Tetrahydrofolate + L-Serine (R00945, EC 2.1.2.1). Catalysed by glycine hydroxymethyltransferase: KBK07_10755.
2) L-Serine <=> Hydroxypyruvate. L-Serine + Glyoxylate <=> Hydroxypyruvate + Glycine (R00588, EC 2.6.1.45). Catalysed by alanine-glyoxylate transaminase / serine-glyoxylate transaminase / serine-pyruvate transaminase: KBK07_11315.
3) Hydroxypyruvate <=> D-Glycerate. D-Glycerate + NAD+ <=> Hydroxypyruvate + NADH + H+ (R01388, EC 1.1.1.26, 1.1.1.81). Catalysed by glyoxylate reductase: KBK07_01920; glyoxylate/hydroxypyruvate reductase: KBK07_02310.
4) D-Glycerate <=> 2-Phospho-D-glycerate. D-Glycerate + ATP <=> 2-Phospho-D-glycerate + ADP (R08572, EC 2.7.1.165). Catalysed by glycerate 2-kinase: KBK07_10885, KBK07_16875.
5) 2-Phospho-D-glycerate <=> Phosphoenolpyruvate. 2-Phospho-D-glycerate <=> Phosphoenolpyruvate + H2O (R00658, EC 4.2.1.11). Catalysed by enolase 1/2/3: eno (KBK07_06455).
6) Phosphoenolpyruvate <=> Oxaloacetate. Reaction R00345. No gene is listed for this step.
7) Oxaloacetate <=> (S)-Malate. Reaction R00342 (mdh), as in step 14 of module M00740.
8) (S)-Malate <=> L-Malyl-CoA. Reaction R01256. No gene is listed for this step.
9) L-Malyl-CoA <=> Glyoxylate. Reaction R00473 (KBK07_02450), as in step 10 of module M00373.
10) Glyoxylate <=> Glycine. Reaction R00588 (KBK07_11315), as in step 2 of module M00346.

[Lysine degradation, bacteria, L-lysine => glutarate => succinate/acetyl-CoA (module M00957, partly present)]
1) L-Lysine <=> 5-Aminopentanamide. Reaction R00449. No gene is listed for this step.
2) 5-Aminopentanamide <=> 5-Aminopentanoate. Reaction R02273. No gene is listed for this step.
3) 5-Aminopentanoate <=> 5-Oxopentanoate. 5-Aminopentanoate + 2-Oxoglutarate <=> 5-Oxopentanoate + L-Glutamate (R02274, EC 2.6.1.48). Catalysed by 4-aminobutyrate aminotransferase / (S)-3-amino-2-methylpropionate transaminase / 5-aminovalerate transaminase: gabT (KBK07_04600).
4) 5-Oxopentanoate <=> Glutarate. 5-Oxopentanoate + NAD+ + H2O <=> Glutarate + NADH + H+ (R02401, EC 1.2.1.20). Catalysed by succinate-semialdehyde dehydrogenase / glutarate-semialdehyde dehydrogenase: KBK07_14090, KBK07_18540.
5) Glutarate + 2-Oxoglutarate <=> (S)-2-Hydroxyglutarate + Succinate. Reaction R12216. No gene is listed for this step.
6) (S)-2-Hydroxyglutarate <=> 2-Oxoglutarate. Reaction R12217. No gene is listed for this step.
7) From the product of step 4: Glutarate <=> Glutaryl-CoA. Glutarate + Succinyl-CoA <=> Glutaryl-CoA + Succinate (R13035, EC 2.8.3.-). Catalysed by glutaryl-CoA transferase: KBK07_14535.
8) Glutaryl-CoA <=> Crotonoyl-CoA. Glutaryl-CoA + Electron-transferring flavoprotein <=> Crotonoyl-CoA + Reduced electron-transferring flavoprotein + CO2 (R02488, EC 1.3.8.6). Catalysed by glutaryl-CoA dehydrogenase: KBK07_09490.
9) Crotonoyl-CoA <=> (S)-3-Hydroxybutanoyl-CoA. (S)-3-Hydroxybutanoyl-CoA <=> Crotonoyl-CoA + H2O (R03026, EC 4.2.1.17). Catalysed by 3-hydroxyacyl-CoA dehydrogenase / enoyl-CoA hydratase / 3-hydroxybutyryl-CoA epimerase: KBK07_10665.
10) (S)-3-Hydroxybutanoyl-CoA <=> Acetoacetyl-CoA. (S)-3-Hydroxybutanoyl-CoA + NAD+ <=> Acetoacetyl-CoA + NADH + H+ (R01975, EC 1.1.1.35). Catalysed by 3-hydroxyacyl-CoA dehydrogenase / enoyl-CoA hydratase / 3-hydroxybutyryl-CoA epimerase: KBK07_10665; 3-hydroxyacyl-CoA dehydrogenase: KBK07_09515.
11) Acetoacetyl-CoA <=> Acetyl-CoA. Reaction R00238 (KBK07_09510, KBK07_10655, KBK07_12195, KBK07_13310, KBK07_13415, KBK07_14715, KBK07_17840), as in step 1 of module M00373.

[Assimilatory sulfate reduction, sulfate => H2S (module M00176, partly present)]
1) Sulfate <=> Adenylyl sulfate. ATP + Sulfate <=> Diphosphate + Adenylyl sulfate (R00529, EC 2.7.7.4). Catalysed by sulfate adenylyltransferase: KBK07_01820.
2) Adenylyl sulfate <=> 3'-Phosphoadenylyl sulfate. Reaction R00509. No gene is listed for this step.
3) 3'-Phosphoadenylyl sulfate <=> Sulfite. Thioredoxin + 3'-Phosphoadenylyl sulfate <=> Thioredoxin disulfide + Sulfite + Adenosine 3',5'-bisphosphate (R02021, EC 1.8.4.8). Catalysed by phosphoadenosine phosphosulfate reductase: KBK07_05485.
4) Sulfite <=> Hydrogen sulfide. Hydrogen sulfide + 3 NADP+ + 3 H2O <=> Sulfite + 3 NADPH + 3 H+ (R00858, EC 1.8.1.2). Catalysed by sulfite reductase (NADPH) flavoprotein alpha-component: KBK07_07470; sulfite reductase (NADPH) hemoprotein beta-component: KBK07_05490.

[Galacturonate degradation, bacteria, galacturonate => pyruvate + glyceraldehyde-3P (module M00631, partly present)]
1) D-Galacturonate <=> D-Tagaturonate (R01983, EC 5.3.1.12). Catalysed by glucuronate isomerase: uxaC (KBK07_13770).
2) D-Tagaturonate <=> D-Altronate. Reaction R02555. No gene is listed for this step.
3) D-Altronate <=> 2-Dehydro-3-deoxy-D-gluconate. Reaction R01540. No gene is listed for this step.
4) 2-Dehydro-3-deoxy-D-gluconate <=> 2-Dehydro-3-deoxy-6-phospho-D-gluconate. ATP + 2-Dehydro-3-deoxy-D-gluconate <=> ADP + 2-Dehydro-3-deoxy-6-phospho-D-gluconate (R01541, EC 2.7.1.45). Catalysed by 2-dehydro-3-deoxygluconokinase: KBK07_00430.
5) 2-Dehydro-3-deoxy-6-phospho-D-gluconate <=> Pyruvate + D-Glyceraldehyde 3-phosphate. Reaction R05605 (eda), as in step 4 of module M00008.

[Dimethylsulfoniopropionate (DMSP) degradation, demethylation pathway, DMSP => methanethiol (module M00990, partly present)]
1) S,S-Dimethyl-beta-propiothetin <=> 3-(Methylthio)propanoate. Reaction R10333. No gene is listed for this step.
2) 3-(Methylthio)propanoate <=> 3-(Methylthio)propanoyl-CoA. ATP + 3-(Methylthio)propanoate + CoA <=> AMP + Diphosphate + 3-(Methylthio)propanoyl-CoA (R10820, EC 6.2.1.44). Catalysed by 3-(methylthio)propionyl---CoA ligase: KBK07_10675.
3) 3-(Methylthio)propanoyl-CoA <=> 3-(Methylthio)acryloyl-CoA. 3-(Methylthio)propanoyl-CoA + Acceptor <=> 3-(Methylthio)acryloyl-CoA + Reduced acceptor (R11130, EC 1.3.99.41). Catalysed by 3-(methylsulfanyl)propanoyl-CoA dehydrogenase: KBK07_10640, KBK07_11685.
4) 3-(Methylthio)acryloyl-CoA <=> Methanethiol + Acetaldehyde. Reaction R10936. No gene is listed for this step.

[Further reactions]
* Catechol <=> 2-Hydroxymuconate semialdehyde. Catechol + Oxygen <=> 2-Hydroxymuconate semialdehyde (R00816, EC 1.13.11.2). Catalysed by catechol 2,3-dioxygenase: KBK07_01570.
* 2-Hydroxy-2,4-pentadienoate <=> 4-Hydroxy-2-oxopentanoate. 2-Hydroxy-2,4-pentadienoate + H2O <=> 4-Hydroxy-2-oxopentanoate (R02601, EC 4.2.1.80). Catalysed by 2-keto-4-pentenoate hydratase: KBK07_10405.
* 4-Methylcatechol <=> 2-Hydroxy-5-methyl-cis,cis-muconic semialdehyde. 4-Methylcatechol + Oxygen <=> 2-Hydroxy-5-methyl-cis,cis-muconic semialdehyde (R05295, EC 1.13.11.2). Catalysed by catechol 2,3-dioxygenase: KBK07_01570.
* Delta1-Piperideine-2-carboxylate <=> L-Pipecolate. L-Pipecolate + NADP+ <=> Delta1-Piperideine-2-carboxylate + NADPH + H+ (R02203, EC 1.5.1.21). Catalysed by delta1-piperideine-2-carboxylate reductase: KBK07_17565.
* trans-Cinnamate <=> cis-3-(3-Carboxyethenyl)-3,5-cyclohexadiene-1,2-diol. trans-Cinnamate + Oxygen + NADH + H+ <=> cis-3-(3-Carboxyethenyl)-3,5-cyclohexadiene-1,2-diol + NAD+ (R06783, EC 1.14.12.19). Catalysed by 3-phenylpropionate/trans-cinnamate dioxygenase ferredoxin reductase component: KBK07_11980.
* trans-3-Hydroxycinnamate <=> trans-2,3-Dihydroxycinnamate. trans-3-Hydroxycinnamate + Oxygen + NADH + H+ <=> trans-2,3-Dihydroxycinnamate + H2O + NAD+ (R06787, EC 1.14.13.127). Catalysed by 3-(3-hydroxy-phenyl)propionate hydroxylase: KBK07_17000.
* 2-(1,2-Epoxy-1,2-dihydrophenyl)acetyl-CoA <=> 2-Oxepin-2(3H)-ylideneacetyl-CoA (R09837, EC 5.3.3.18). Catalysed by 2-(1,2-epoxy-1,2-dihydrophenyl)acetyl-CoA isomerase: KBK07_05870.
* 3-Oxo-5,6-dehydrosuberyl-CoA <=> 5-Carboxy-2-pentenoyl-CoA. 3-Oxo-5,6-dehydrosuberyl-CoA + CoA <=> 5-Carboxy-2-pentenoyl-CoA + Acetyl-CoA (R09839, EC 2.3.1.223). Catalysed by 2-(1,2-epoxy-1,2-dihydrophenyl)acetyl-CoA isomerase: KBK07_05870.
* 5-Carboxy-2-pentenoyl-CoA <=> (3S)-3-Hydroxyadipyl-CoA. 5-Carboxy-2-pentenoyl-CoA + H2O <=> (3S)-3-Hydroxyadipyl-CoA (R06942, EC 4.2.1.17). Catalysed by 3-hydroxyacyl-CoA dehydrogenase / enoyl-CoA hydratase / 3-hydroxybutyryl-CoA epimerase: KBK07_10665.
* (3S)-3-Hydroxyadipyl-CoA <=> 3-Oxoadipyl-CoA. (3S)-3-Hydroxyadipyl-CoA + NAD+ <=> 3-Oxoadipyl-CoA + NADH + H+ (R06941, EC 1.1.1.157, 1.1.1.35). Catalysed by 3-hydroxybutyryl-CoA dehydrogenase: KBK07_00750; 3-hydroxyacyl-CoA dehydrogenase / enoyl-CoA hydratase / 3-hydroxybutyryl-CoA epimerase: KBK07_10665.
* Acetate <=> Acetyl-CoA. ATP + Acetate + CoA <=> AMP + Diphosphate + Acetyl-CoA (R00235, EC 6.2.1.1). Catalysed by acetyl-CoA synthetase: KBK07_05585, acs (KBK07_11495).
* 10-Formyltetrahydrofolate <=> 5,10-Methenyltetrahydrofolate. 5,10-Methenyltetrahydrofolate + H2O <=> 10-Formyltetrahydrofolate + H+ (R01655, EC 3.5.4.9). Catalysed by methylenetetrahydrofolate dehydrogenase (NADP+) / methenyltetrahydrofolate cyclohydrolase: folD (KBK07_13045).
* 5,10-Methenyltetrahydrofolate <=> 5,10-Methylenetetrahydrofolate. 5,10-Methylenetetrahydrofolate + NADP+ <=> 5,10-Methenyltetrahydrofolate + NADPH (R01220, EC 1.5.1.5). Catalysed by methylenetetrahydrofolate dehydrogenase (NADP+) / methenyltetrahydrofolate cyclohydrolase: folD.
* 5,10-Methylenetetrahydrofolate <=> 5-Methyltetrahydrofolate. 5-Methyltetrahydrofolate + NAD+ <=> 5,10-Methylenetetrahydrofolate + NADH + H+ (R07168, EC 1.5.1.54). Catalysed by methylenetetrahydrofolate reductase (NADH): KBK07_06290, metF (KBK07_11280).
* Maleamate <=> Maleic acid. Maleic acid + Ammonia <=> Maleamate + H2O (R03540, EC 3.5.1.107). Catalysed by maleamate amidohydrolase: KBK07_09915.
* Maleic acid <=> Fumarate (R01087, EC 5.2.1.1). Catalysed by maleate isomerase: KBK07_06045.
* (2R)-3-Sulfolactate <=> 3-Sulfopyruvate. (2R)-3-Sulfolactate + NAD+ <=> 3-Sulfopyruvate + NADH + H+ (R07136, EC 1.1.1.37). Catalysed by malate dehydrogenase: mdh.
* L-Aspartate <=> 4-Phospho-L-aspartate. ATP + L-Aspartate <=> ADP + 4-Phospho-L-aspartate (R00480, EC 2.7.2.4). Catalysed by aspartate kinase: KBK07_12825.
* 4-Phospho-L-aspartate <=> L-Aspartate 4-semialdehyde. L-Aspartate 4-semialdehyde + Orthophosphate + NADP+ <=> 4-Phospho-L-aspartate + NADPH + H+ (R02291, EC 1.2.1.11). Catalysed by aspartate-semialdehyde dehydrogenase: KBK07_11875.
* Trimethylamine <=> 2-(Methylthio)ethanesulfonate. Trimethylamine + Coenzyme M <=> 2-(Methylthio)ethanesulfonate + Dimethylamine (R09124, EC 2.1.1.250). Catalysed by trimethylamine---corrinoid protein Co-methyltransferase: KBK07_06790.
* 3-Oxopropanoate <=> Acetyl-CoA. 3-Oxopropanoate + CoA + NAD+ <=> Acetyl-CoA + CO2 + NADH + H+ (R00705, EC 1.2.1.18, 1.2.1.27). Catalysed by malonate-semialdehyde dehydrogenase (acetylating) / methylmalonate-semialdehyde dehydrogenase: KBK07_05730.
* 3-Oxopropanoate <=> Acetyl-CoA. 3-Oxopropanoate + CoA + NADP+ <=> Acetyl-CoA + CO2 + NADPH + H+ (R00706, EC 1.2.1.18). Catalysed by malonate-semialdehyde dehydrogenase (acetylating) / methylmalonate-semialdehyde dehydrogenase: KBK07_05730.
* Oxaloacetate <=> Phosphoenolpyruvate. ATP + Oxaloacetate <=> ADP + Phosphoenolpyruvate + CO2 (R00341, EC 4.1.1.49). Catalysed by phosphoenolpyruvate carboxykinase (ATP): KBK07_00710.
* 2-Oxo-2,3-dihydrofuran-5-acetate <=> 3-Oxoadipate. 2-Oxo-2,3-dihydrofuran-5-acetate + H2O <=> 3-Oxoadipate (R02991, EC 3.1.1.24). Catalysed by 3-oxoadipate enol-lactonase: pcaD (KBK07_03185).
* Ectoine <=> N(alpha)-Acetyl-L-2,4-diaminobutyrate. Ectoine + H2O <=> N(alpha)-Acetyl-L-2,4-diaminobutyrate (R09800, EC 3.5.4.44). Catalysed by ectoine hydrolase: KBK07_07795.
* Thiosulfate <=> Sulfate. Thiosulfate + 5 H2O + 8 Ferricytochrome c <=> 2 Sulfate + 8 Ferrocytochrome c + 10 H+ (R10151). Catalysed by L-cysteine S-thiosulfotransferase: soxA (KBK07_01275); L-cysteine S-thiosulfotransferase: soxX (KBK07_01260); S-sulfosulfanyl-L-cysteine sulfohydrolase: soxB (KBK07_01280); sulfane dehydrogenase subunit SoxC: soxC (KBK07_01290); sulfur-oxidizing protein SoxY: soxY (KBK07_01265); sulfur-oxidizing protein SoxZ: soxZ (KBK07_01270); S-disulfanyl-L-cysteine oxidoreductase SoxD: KBK07_01295.
* (Z)-But-2-ene-1,2,3-tricarboxylate <=> (2S,3R)-3-Hydroxybutane-1,2,3-tricarboxylate. (2S,3R)-3-Hydroxybutane-1,2,3-tricarboxylate <=> (Z)-But-2-ene-1,2,3-tricarboxylate + H2O (R04425, EC 4.2.1.99). Catalysed by aconitate hydratase A / 2-methylisocitrate dehydratase: acnA.
* Acetaldehyde <=> Acetate. Acetaldehyde + NAD+ + H2O <=> Acetate + NADH + H+ (R00710, EC 1.2.1.3). Catalysed by aldehyde dehydrogenase (NAD+): KBK07_10185, KBK07_14035, KBK07_14625.
* Glycolate <=> Glyoxylate. Glycolate + NADP+ <=> Glyoxylate + NADPH + H+ (R00465, EC 1.1.1.79). Catalysed by glyoxylate/hydroxypyruvate reductase: KBK07_02310.
* Glycolate <=> Glyoxylate. Glycolate + Oxygen <=> Glyoxylate + Hydrogen peroxide (R00475, EC 1.1.3.15). Catalysed by glycolate dehydrogenase FAD-linked subunit: KBK07_14135; glycolate dehydrogenase FAD-binding subunit: KBK07_14140; glycolate dehydrogenase iron-sulfur subunit: glcF (KBK07_14145).
* Glycolate <=> Glyoxylate. Glycolate + Acceptor <=> Glyoxylate + Reduced acceptor (R00476, EC 1.1.99.14). Catalysed by glycolate dehydrogenase FAD-linked subunit: KBK07_14135; glycolate dehydrogenase FAD-binding subunit: KBK07_14140; glycolate dehydrogenase iron-sulfur subunit: glcF.
* Glycolate <=> Glyoxylate. Glycolate + NAD+ <=> Glyoxylate + NADH + H+ (R00717, EC 1.1.1.26). Catalysed by glyoxylate reductase: KBK07_01920.
* Fumarate + Acetoacetate <=> 4-Fumarylacetoacetate. Acetoacetate + Fumarate <=> 4-Fumarylacetoacetate + H2O (R01364, EC 3.7.1.2). Catalysed by fumarylacetoacetase: fahA (KBK07_16990).
* (S)-Malate <=> Glyoxylate. (S)-Malate + CoA <=> Acetyl-CoA + H2O + Glyoxylate (R00472, EC 2.3.3.9). Catalysed by malate synthase: KBK07_04970.
